AGORA2 Staphylococcus aureus M1257, a genome-scale metabolic model of Staphylococcus aureus M1257: subsystems with one or two reactions

Polycyclic aromatic hydrocarbon degradation
- 1-Hydroxy-2-naphthoate + 2 proton + Nicotinamide adenine dinucleotide - reduced + O2 → 1,2-Naphthalenediol + Carbon dioxide + Water + Nicotinamide adenine dinucleotide in the cytosol. Salicylate hydroxylase (EC 1.14.13.1), encoded by U7I_RS15010.
- proton + Nicotinamide adenine dinucleotide - reduced + O2 + Salicylic acid, o-Hydroxybenzoic acid → Catechol + Carbon dioxide + Water + Nicotinamide adenine dinucleotide in the cytosol. salicylate,NADH:oxygen oxidoreductase (1-hydroxylating, decarboxylating) (EC 1.14.13.1), encoded by U7I_RS15010.

Benzoate degradation
- 2-Hydroxymuconate ⇌ 4-Oxalocrotonate in the cytosol. 4-oxalocrotonate tautomerase (EC 5.3.2.6), encoded by U7I_RS10295.

Vitamin B6 metabolism
- Water + O-Phospho-4-hydroxy-L-threonine → 4-Hydroxy-L-threonine + hydrogenphosphate in the cytosol. 4-Hydroxy-L-threonine synthase (EC 4.2.3.1), encoded by U7I_RS10135.
- Glyceraldehyde 3-phosphate + L-glutamine + D-ribulose 5-phosphate(2-) → L-glutamate + 3 Water + proton + hydrogenphosphate + Pyridoxal 5-phosphate in the cytosol. Pyridoxine biosynthesis glutamine amidotransferase (EC 2.4.2.-), encoded by U7I_RS06220 or U7I_RS06215.

Aminobenzoate degradation
- 4-nitrophenyl phosphate(2-) + Water → proton + hydrogenphosphate + 4-Hydroxynitrobenzene, p-Nitrophenol in the cytosol. 4-Nitrophenyl phosphate phosphohydrolase (EC 3.1.3.1, 3.1.3.2, 3.1.3.41), encoded by U7I_RS16580.
- Benzamide + Water → benzoate + Ammonium in the cytosol. Acylamide aminohydrolase (EC 3.5.1.4), encoded by U7I_RS13655.

Methane metabolism
- formaldehyde + D-ribulose 5-phosphate(2-) ⇌ D-arabino-6-Phospho-hex-3-ulose in the cytosol. D-arabino-3-Hexulose 6-phosphate formaldehyde-lyase (EC 4.1.2.43), encoded by U7I_RS06475.
- D-arabino-6-Phospho-hex-3-ulose ⇌ D-Fructose 6-phosphate in the cytosol. 6-phospho-3-hexuloisomerase (EC 5.3.1.27), encoded by U7I_RS06480.

Oxidative phosphorylation
- 4 proton [cytosol] + 0.5 O2 [cytosol] + Ubiquinol-8 [cytosol] → Water [cytosol] + 4 proton [extracellular space] + Ubiquinone-8 [cytosol]. Cytochrome Cbb3 oxidase (Ubiquinol) (EC 1.10.3.10), encoded by 1158482.3.944_10.peg or 1158482.3.945_9.peg or 1158482.3.946_11.peg or 1158482.3.947_12.peg.
- Water + Diphosphate → proton + 2 hydrogenphosphate in the cytosol. Inorganic Diphosphatase (EC 3.6.1.1), encoded by U7I_RS13215.

tRNA Charging
- L-Glutamyl-tRNA(Glu) + proton + Nicotinamide adenine dinucleotide phosphate - reduced → L-Glutamate 1-semialdehyde + Nicotinamide adenine dinucleotide phosphate + tRNA (Glu) in the cytosol. glutamyl-tRNA reductase (EC 1.2.1.70), encoded by U7I_RS11785.
- ATP + L-glutamate + tRNA (Glu) → AMP + L-Glutamyl-tRNA(Glu) + Diphosphate in the cytosol. Glutamyl-tRNA synthetase (EC 6.1.1.17), encoded by U7I_RS06260.

Tetrahydrobiopterin metabolism
- GTP + Water → 7,8-dihydroneopterin 3-triphosphate(4-) + Formate + proton in the cytosol. GTP Cyclohydrolase I (EC 3.5.4.16), encoded by 1158482.3.486_2.peg.

Miscellaneous
- Carbon dioxide + Water ⇌ proton + Bicarbonate in the cytosol. Carboxylic Acid Dissociation (EC 4.2.1.1), no gene assigned.

Selenoamino acid metabolism
- Water + selenomethionine ⇌ 2-Oxobutanoate + Methaneselenol + Ammonium in the cytosol. Cystathionine Gamma-Lyase (EC 4.4.1.1), encoded by 1158482.3.378.peg.

Biosynthesis of siderophore group nonribosomal peptides
- Water + Isochorismate → 2,3-Dihydro-2,3-dihydroxybenzoate + Pyruvate in the cytosol. isochorismatase (EC 3.3.2.1), encoded by U7I_RS16670.

Nitrogen metabolism
- Nicotinamide adenine dinucleotide - reduced + 2 Nitric oxide + 2 O2 → proton + Nicotinamide adenine dinucleotide + 2 Nitrate in the cytosol. nitric oxide dioxygenase (EC 1.14.12.17), encoded by 1158482.3.183_88.peg.
- Nicotinamide adenine dinucleotide phosphate - reduced + 2 Nitric oxide + 2 O2 → proton + Nicotinamide adenine dinucleotide phosphate + 2 Nitrate in the cytosol. nitric oxide dioxygenase (EC 1.14.12.17), encoded by 1158482.3.183_88.peg.

Lipoate metabolism
- ATP + Lipoate ⇌ lipoyl-AMP(1-) + Diphosphate in the cytosol. RE1944 (EC 2.3.1.65), encoded by U7I_RS05340 or U7I_RS08635.

Sulfur metabolism
- 5 proton + 3 Nicotinamide adenine dinucleotide phosphate - reduced + Sulfite → 3 Water + Hydrogen sulfide + 3 Nicotinamide adenine dinucleotide phosphate in the cytosol. sulfite reductase (NADPH2) (EC 1.8.1.2), encoded by 1158482.3.2485_15.peg.
- proton + Nicotinamide adenine dinucleotide phosphate - reduced + Oxidized thioredoxin ⇌ Nicotinamide adenine dinucleotide phosphate + Reduced thioredoxin in the cytosol. Thioredoxin reductase (EC 1.8.1.9), encoded by U7I_RS15345 or U7I_RS10850 or U7I_RS07435.

Others
- Water + Peptide-L-methionine + Oxidized thioredoxin ⇌ Peptide-L-methionine (R)-S-oxide + Reduced thioredoxin in the cytosol. Peptide-methionine thioredoxin-disulfide S-oxidoreductase, encoded by U7I_RS10590.